A KEGG organism pathway
Organism: Bacillus thuringiensis HD-771 (Prokaryotes > Bacteria > Bacilli > Bacillus)
Projected from a reference pathway through KEGG orthologs, so not all of it need apply to this organism.

[Interactions and regulation (reference wiring, genes placed by orthology)]
Vancomycin is linked to BTG_06075 [vanSB] (relation type not given).
BTG_06075 [vanSB] activates BTG_06080 [vanRB] by phosphorylation.
BTG_06080 [vanRB] induces expression of BTG_01825 [vanY] group (BTG_01825 [vanY], BTG_03025 [vanY], BTG_09660 [vanY], BTG_24555 [vanY], BTG_26310 [vanY]).

[Genes]
mraY (BTG_30200): phospho-N-acetylmuramoyl-pentapeptide-transferase [K01000; EC 2.7.8.13]
BTG_09600: alanine racemase [K01775; EC 5.1.1.1]
alr (BTG_19730): alanine racemase [K01775; EC 5.1.1.1]
ddl (BTG_06680): D-alanyl-alanine synthetase A [K01921; EC 6.3.2.4]
ddl (BTG_19765): D-alanyl-alanine synthetase A [K01921; EC 6.3.2.4]
BTG_19760: UDP-N-acetylmuramoyl-tripeptide--D-alanyl-D-alanine ligase [K01929; EC 6.3.2.10]
BTG_00640: undecaprenyldiphospho-muramoylpentapeptide beta-N-acetylglucosaminyltransferase [K02563; EC 2.4.1.227]
BTG_27870: undecaprenyldiphospho-muramoylpentapeptide beta-N-acetylglucosaminyltransferase [K02563; EC 2.4.1.227]
murG (BTG_30215): undecaprenyldiphospho-muramoylpentapeptide beta-N-acetylglucosaminyltransferase [K02563; EC 2.4.1.227]
BTG_01825: D-alanyl-D-alanine carboxypeptidase [K07260; EC 3.4.17.14]
BTG_03025: D-alanyl-D-alanine carboxypeptidase [K07260; EC 3.4.17.14]
BTG_09660: D-alanyl-D-alanine carboxypeptidase [K07260; EC 3.4.17.14]
BTG_24555: D-alanyl-D-alanine carboxypeptidase [K07260; EC 3.4.17.14]
BTG_26310: D-alanyl-D-alanine carboxypeptidase [K07260; EC 3.4.17.14]
BTG_06080: two-component response regulator VanRB [K18344]
BTG_06075: integral membrane sensor signal transduction histidine kinase [K18345; EC 2.7.13.3]
BTG_04405: vancomycin resistance protein VanW [K18346]

This pathway is Vancomycin resistance - Bacillus thuringiensis HD-771.
KEGG pathway bti01502
Class: Human Diseases > Drug resistance: antimicrobial
